Path2Models BMID000000141915: Pantothenate and CoA biosynthesis
Organism: Lactobacillus plantarum (strain JDM1)
19 reactions and 23 genes.
The model assigns no subsystems; reactions are grouped by the KEGG pathway of their KEGG reaction, so a group may be only a fragment of its pathway. Arrows are two-way because the pipeline did not curate directions.

reaction | equation | compartment | EC | gene rule | PMID
MNXR392_i: pyruvate:pyruvate acetaldehydetransferase (decarboxylating) | H(+) + 2 pyruvate <=> CO(2) + 2-acetyllactate | intracellular | 2.2.1.6, 4.1.3.18 | JDM1_0834 or MetaCyc_GHFY_846_MONOMER | -
MNXR3145_i: 2,3-Dihydroxy-3-methylbutanoate:NADP+ oxidoreductase (isomerizing) | H(+) + 2-acetyllactate + NADPH <=> NADP(+) + 2,3-dihydroxy-3-methylbutanoate | intracellular | 1.1.1.86 | - | -
MNXR1535_i: 2,3-Dihydroxy-3-methylbutanoate hydro-lyase | 2,3-dihydroxy-3-methylbutanoate <=> H2O + 3-methyl-2-oxobutanoate | intracellular | 4.2.1.9 | - | -
MNXR32586_i: L-Valine:2-oxoglutarate aminotransferase | 3-methyl-2-oxobutanoate + L-glutamate <=> L-valine zwitterion + 2-oxoglutarate | intracellular | 2.6.1.42, 2.6.1.6 | JDM1_1995 or MetaCyc_GHFY_2063_MONOMER | -
MNXR3626_i: 5,10-Methylenetetrahydrofolate:3-methyl-2-oxobutanoate hydroxymethyltransferase | (6R)-5,10-methylenetetrahydrofolate + H2O + 3-methyl-2-oxobutanoate <=> (6S)-5,6,7,8-tetrahydrofolate + 2-dehydropantoate | intracellular | 2.1.2.11 | - | -
MNXR1788_i: (R)-Pantoate:NADP+ 2-oxidoreductase | H(+) + NADPH + 2-dehydropantoate <=> NADP(+) + (R)-pantoate | intracellular | 1.1.1.169 | JDM1_0305 or JDM1_2039 or JDM1_2238 or MetaCyc_GHFY_307_MONOMER or MetaCyc_GHFY_2109_MONOMER or MetaCyc_GHFY_2308_MONOMER | -
MNXR4088_i: (R)-Pantoate:beta-alanine ligase (AMP-forming) | H(+) + diphosphate(3-) + AMP + (R)-pantothenate <=> beta-alanine zwitterion + ATP + (R)-pantoate | intracellular | 6.3.2.1 | MetaCyc_GHFY_1623_MONOMER | -
MNXR855_i: L-aspartate 1-carboxy-lyase (beta-alanine-forming) | H(+) + L-aspartate(1-) <=> CO(2) + beta-alanine zwitterion | intracellular | 4.1.1.11, 4.1.1.15 | JDM1_2723 | -
MNXR4382_i: N-[(R)-4'-Phosphopantothenoyl]-L-cysteine carboxy-lyase | H(+) + N-[(R)-4-phosphonatopantothenoyl]-L-cysteinate <=> CO(2) + D-pantetheine 4'-phosphate | intracellular | 4.1.1.36 | JDM1_1354 or MetaCyc_GHFY_1394_MONOMER | -
MNXR5843_i: ATP:pantothenate 4'-phosphotransferase | H(+) + D-pantetheine 4'-phosphate + ADP <=> pantetheine + ATP | intracellular | 2.7.1.33, 2.7.1.34 | JDM1_0760 | -
MNXR4514_i: ATP:pantetheine-4'-phosphate adenylyltransferase | H(+) + ATP + D-pantetheine 4'-phosphate <=> diphosphate(3-) + 3'-dephospho-CoA(2-) | intracellular | 2.7.7.3 | JDM1_1789 or MetaCyc_GHFY_1830_MONOMER | -
MNXR1772_i: ATP:dephospho-CoA 3'-phosphotransferase | H(+) + CoA + ADP <=> ATP + 3'-dephospho-CoA(2-) | intracellular | 2.7.1.24 | JDM1_1264 or MetaCyc_GHFY_1303_MONOMER | -
MNXR1773_i: Dephospho-CoA nucleotidohydrolase | H2O + 3'-dephospho-CoA(2-) <=> 2 H(+) + AMP + D-pantetheine 4'-phosphate | intracellular | 3.6.1.9 | JDM1_1789 | -
MNXR35616_i: [Acyl-carrier-protein] 4'-pantetheine-phosphohydrolase | H2O + holo-[acyl-carrier protein] <=> apo-[acyl-carrier protein] + D-pantetheine 4'-phosphate | intracellular | 3.1.4.14 | - | -
MNXR35618_i: CoA:apo-[acyl-carrier-protein] pantetheinephosphotransferase | CoA + apo-[acyl-carrier protein] <=> adenosine 3',5'-bisphosphate + holo-[acyl-carrier protein] | intracellular | 2.7.8.-, 2.7.8.7 | JDM1_0422 or JDM1_1415 or MetaCyc_GHFY_424_MONOMER | -
MNXR4401_i: (R)-4'-Phosphopantothenate:L-cysteine ligase | H(+) + diphosphate(3-) + AMP + N-[(R)-4-phosphonatopantothenoyl]-L-cysteinate <=> ATP + (R)-4'-phosphopantothenate + L-cysteine zwitterion | intracellular | 6.3.2.5 | JDM1_1354 | -
MNXR4400_i: (R)-4'-Phosphopantothenate:L-cysteine ligase | (R)-4'-phosphopantothenate + L-cysteine zwitterion + CTP(3-) <=> H(+) + diphosphate(3-) + CMP + N-[(R)-4-phosphonatopantothenoyl]-L-cysteinate | intracellular | 6.3.2.5 | JDM1_1354 or MetaCyc_GHFY_1394_MONOMER | -
MNXR15661_i: ATP:pantothenate 4'-phosphotransferase | H(+) + N-[(R)-4-phosphonatopantothenoyl]-L-cysteinate + ADP <=> ATP + N-[(R)-pantothenoyl]-L-cysteinate | intracellular | 2.7.1.33 | JDM1_0760 | -
MNXR4362_i: ATP:pantothenate 4'-phosphotransferase | H(+) + (R)-4'-phosphopantothenate + ADP <=> ATP + (R)-pantothenate | intracellular | 2.7.1.33 | JDM1_0760 or MetaCyc_GHFY_772_MONOMER | -